AGORA2 Veillonella parvula Te3 DSM 2008: Thiamine metabolism
Organism: Veillonella parvula Te3 DSM 2008
10 reactions and 15 genes.

1. 4-amino-2-methyl-5-phosphomethylpyrimidine synthetase (AMPMS2)
   5-amino-1-(5-phospho-D-ribosyl)imidazole + H2O + NAD+ => 4-Amino-2-methyl-5-phosphomethylpyrimidine + 2 Formate + 3 H+ + NADH  (cytosol)
   Genes: 479436.15.peg.443

2. phosphomethylpyrimidine kinase (PMPK), EC 2.7.4.7
   4-Amino-2-methyl-5-phosphomethylpyrimidine + ATP => 2-Methyl-4-amino-5-hydroxymethylpyrimidine diphosphate + ADP  (cytosol)
   Genes: 479436.6.306_18.peg

3. thiamine-phosphate diphosphorylase (TMPPP), EC 2.5.1.3
   2-Methyl-4-amino-5-hydroxymethylpyrimidine diphosphate + 4-Methyl-5-(2-phosphoethyl)-thiazole + H+ => Diphosphate + Thiamin monophosphate  (cytosol)
   Genes: 479436.15.peg.457

4. thiamine-phosphate kinase (TMPK), EC 2.7.4.16
   ATP + Thiamin monophosphate => ADP + Thiamine diphosphate  (cytosol)
   Genes: 479436.15.peg.1034

5. Thiamine-phosphate diphosphorylase (TMPPP_1)
   2-Methyl-4-amino-5-hydroxymethylpyrimidine diphosphate + 4-Methyl-5-[2-(phosphonooxy)ethyl]-1,3-thiazole-2-carboxylate + 2 H+ <=> CO2 + Diphosphate + Thiamin monophosphate  (cytosol)
   Genes: 479436.6.307_5.peg or 479436.6.448_5.peg

6. 4-amino-2-methyl-5-phosphomethylpyrimidine synthetase (AMPMS3)
   5-amino-1-(5-phospho-D-ribosyl)imidazole + S-Adenosyl-L-methionine => 4-Amino-2-methyl-5-phosphomethylpyrimidine + carbon monoxide + 5-Deoxyadenosine + Formate + 2 H+ + L-methionine  (cytosol)
   Genes: 479436.6.443_16.peg

7. Thiazole synthase (DXYTST)
   1-deoxy-D-xylulose 5-phosphate + Iminoglycine + Thiocarboxy-[ThiS protein] <=> 2-[(2R,5Z)-2-Carboxy-4-methylthiazol-5(2H)-ylidene]ethyl phosphate + 2 H2O + H+ + [ThiS protein]  (cytosol)
   Genes: 479436.6.445.peg

8. hydroxyethylthiazole kinase (HETZK), EC 2.7.1.50
   4-Methyl-5-(2-hydroxyethyl)-thiazole + ATP => 4-Methyl-5-(2-phosphoethyl)-thiazole + ADP + H+  (cytosol)
   Genes: 479436.15.peg.315

9. hydroxymethylpyrimidine kinase (ATP) (HMPK1), EC 2.7.1.49
   4-Amino-5-hydroxymethyl-2-methylpyrimidine + ATP => 4-Amino-2-methyl-5-phosphomethylpyrimidine + ADP + H+  (cytosol)
   Genes: 479436.15.peg.306

10. thiazole phosphate synthesis (THZPSN)
   ATP + L-cysteine + 1-deoxy-D-xylulose 5-phosphate + L-tyrosine => 4-Hydroxy-benzyl alcohol + 4-Methyl-5-(2-phosphoethyl)-thiazole + L-alanine + AMP + CO2 + H2O + H+ + Diphosphate  (cytosol)
   Genes: 479436.15.peg.456 and 479436.15.peg.454 and 479436.15.peg.341 and 479436.15.peg.455 and 479436.15.peg.453

Genes: 479436.15.peg.443, 479436.6.443_16.peg, 479436.6.445.peg, 479436.15.peg.315, 479436.15.peg.306, 479436.6.306_18.peg, 479436.15.peg.456, 479436.15.peg.454, 479436.15.peg.341, 479436.15.peg.455, 479436.15.peg.453, 479436.15.peg.1034, 479436.15.peg.457, 479436.6.307_5.peg, 479436.6.448_5.peg